# Glycine, serine and threonine metabolism - Saccharolobus sp. E5-1-F
KEGG pathway sule00260
Organism: Saccharolobus sp. E5-1-F (Prokaryotes > Archaea > Thermoproteota > Saccharolobus)
Derived from the reference map by orthology, which does not show that the pathway is active here.
Class: Metabolism > Amino acid metabolism

Serine is derived from 3-phospho-D-glycerate, an intermediate of glycolysis, and glycine is derived from serine. Threonine is an essential amino acid, which animals cannot synthesize. In bacteria and plants, threonine is derived from aspartate.

## Threonine biosynthesis, aspartate => homoserine => threonine (module M00018, complete in this genome)
(1) L-Aspartate => 4-Phospho-L-aspartate. ATP + L-Aspartate <=> ADP + 4-Phospho-L-aspartate (R00480, EC 2.7.2.4). Catalysed by aspartate kinase: GFS03_07495.
(2) 4-Phospho-L-aspartate => L-Aspartate 4-semialdehyde. L-Aspartate 4-semialdehyde + Orthophosphate + NADP+ <=> 4-Phospho-L-aspartate + NADPH + H+ (R02291, EC 1.2.1.11). Catalysed by aspartate-semialdehyde dehydrogenase: asd (GFS03_07500).
(3) L-Aspartate 4-semialdehyde <=> L-Homoserine. L-Homoserine + NAD+ <=> L-Aspartate 4-semialdehyde + NADH + H+ (R01773, EC 1.1.1.3). Catalysed by homoserine dehydrogenase: GFS03_08465. Alternatively: L-Homoserine + NADP+ <=> L-Aspartate 4-semialdehyde + NADPH + H+ (R01775, EC 1.1.1.3). Catalysed by homoserine dehydrogenase: GFS03_08465.
(4) L-Homoserine => O-Phospho-L-homoserine. ATP + L-Homoserine <=> ADP + O-Phospho-L-homoserine (R01771, EC 2.7.1.39). Catalysed by homoserine kinase: GFS03_02370.
(5) O-Phospho-L-homoserine => L-Threonine. O-Phospho-L-homoserine + H2O <=> L-Threonine + Orthophosphate (R01466, EC 4.2.3.1). Catalysed by threonine synthase: GFS03_07490, GFS03_09125.

## Glycine cleavage system (module M00621, complete in this genome)
(1) Glycine + Lipoylprotein <=> [Protein]-S8-aminomethyldihydrolipoyllysine + CO2 (R03425, EC 1.4.4.2). Catalysed by glycine cleavage system P protein (glycine dehydrogenase) subunit 1: GFS03_07305; glycine cleavage system P protein (glycine dehydrogenase) subunit 2: GFS03_07310.
(2) [Protein]-S8-aminomethyldihydrolipoyllysine + Tetrahydrofolate <=> Dihydrolipoylprotein + 5,10-Methylenetetrahydrofolate + Ammonia (R04125, EC 2.1.2.10). Catalysed by glycine cleavage system T protein (aminomethyltransferase): gcvT (GFS03_07300).
(3) Dihydrolipoylprotein => Lipoylprotein. Dihydrolipoylprotein + NAD+ <=> Lipoylprotein + NADH + H+ (R03815, EC 1.8.1.4). Catalysed by dihydrolipoyl dehydrogenase: GFS03_01235, GFS03_06345.
(4) From the substrate of step 2: Glycine + Tetrahydrofolate => Ammonia + 5,10-Methylenetetrahydrofolate. Glycine + Tetrahydrofolate + NAD+ <=> 5,10-Methylenetetrahydrofolate + Ammonia + CO2 + NADH + H+ (R01221, EC 1.4.1.27). Catalysed by glycine cleavage system P protein (glycine dehydrogenase) subunit 1: GFS03_07305; glycine cleavage system P protein (glycine dehydrogenase) subunit 2: GFS03_07310; dihydrolipoyl dehydrogenase: GFS03_01235, GFS03_06345; glycine cleavage system T protein (aminomethyltransferase): gcvT; glycine cleavage system H protein: GFS03_06430, gcvH (GFS03_06610), gcvH (GFS03_07295).

## Further reactions
  Glycine <=> L-Serine. 5,10-Methylenetetrahydrofolate + Glycine + H2O <=> Tetrahydrofolate + L-Serine (R00945, EC 2.1.2.1). Catalysed by glycine hydroxymethyltransferase: GFS03_08985.
  L-Serine => Pyruvate. L-Serine <=> Pyruvate + Ammonia (R00220, EC 4.3.1.19). Catalysed by threonine dehydratase: GFS03_10375.
  3-Phospho-D-glycerate <=> 3-Phosphonooxypyruvate. 3-Phospho-D-glycerate + NAD+ <=> 3-Phosphonooxypyruvate + NADH + H+ (R01513, EC 1.1.1.95). Catalysed by D-3-phosphoglycerate dehydrogenase / 2-oxoglutarate reductase: GFS03_05175, GFS03_07370.
  L-Threonine => 2-Oxobutanoate. L-Threonine <=> 2-Oxobutanoate + Ammonia (R00996, EC 4.3.1.19). Catalysed by threonine dehydratase: GFS03_10375.
  L-Serine => L-Tryptophan. L-Serine + Indoleglycerol phosphate <=> L-Tryptophan + D-Glyceraldehyde 3-phosphate + H2O (R02722, EC 4.2.1.20). Catalysed by tryptophan synthase alpha chain: GFS03_07445; tryptophan synthase beta chain: GFS03_06255, GFS03_07450.
  D-Glycerate => 2-Phospho-D-glycerate. D-Glycerate + ATP <=> 2-Phospho-D-glycerate + ADP (R08572, EC 2.7.1.165). Catalysed by glycerate 2-kinase: GFS03_08425.
  2-Phospho-D-glycerate <=> 3-Phospho-D-glycerate (R01518, EC 5.4.2.11, 5.4.2.12). Catalysed by 2,3-bisphosphoglycerate-dependent phosphoglycerate mutase: GFS03_01800; 2,3-bisphosphoglycerate-independent phosphoglycerate mutase: GFS03_09480.

## Modules complete in this genome
  Threonine biosynthesis, aspartate => homoserine => threonine (M00018)
  Glycine cleavage system (M00621)
